Organism: Saccharomyces cerevisiae S288C
Source: YMDB

Reactions of these enzymes among the pathway's metabolites
1. CDP-DG(16:0/16:0) + Glycerol 3-phosphate => PGP(16:0/16:0) + hydron + Cytidine monophosphate; enzyme: CDP-diacylglycerol--glycerol-3-phosphate 3-phosphatidyltransferase (PGS1)
2. PGP(16:0/16:0) + water => phosphate + PG(16:0/16:0); enzyme: Phosphatidylglycerophosphatase GEP4, mitochondrial (GEP4)
3. PG(16:0/16:0) + CDP-DG(16:0/16:0) => Cytidine monophosphate + Hydrogen Ion + CL(14:1(9Z)/14:1(9Z)/14:1(9Z)/22:1(11Z)); enzyme: Cardiolipin synthase (CRD1)
4. CL(14:1(9Z)/14:1(9Z)/14:1(9Z)/22:1(11Z)) => 1-MLCL(0:0/14:1(9Z)/14:1(9Z)/14:1(9Z)); enzyme: Cld1p (N1P9W4)
5. PA(14:1(9Z)/14:1(9Z)) + Hydrogen Ion + Cytidine triphosphate => Pyrophosphate + CDP-DG(14:1(9Z)/14:1(9Z)); enzyme: Phosphatidate cytidylyltransferase (CDS1), Phosphatidate cytidylyltransferase, mitochondrial (TAM41)
6. CDP-DG(14:1(9Z)/14:1(9Z)) + Glycerol 3-phosphate => PGP(16:0/16:0) + Hydrogen Ion + Cytidine monophosphate; enzyme: CDP-diacylglycerol--glycerol-3-phosphate 3-phosphatidyltransferase (PGS1)
7. 2-MLCL(14:1(9Z)/14:1(9Z)/14:1(9Z)/0:0) => CL(14:1(9Z)/14:1(9Z)/14:1(9Z)/22:1(11Z)); enzyme: Taz1p (N1NWI7)

Proteins
Probable 1-acyl-sn-glycerol-3-phosphate acyltransferase (SLC1, YDL052C, P33333); Glycerol-3-phosphate O-acyltransferase 1 (GPT1, YBL011W, P32784); Glycerol-3-phosphate O-acyltransferase 2 (GPT2, YKR067W, P36148); Lysophospholipid acyltransferase (ALE1, YOR175C, Q08548); CDP-diacylglycerol--glycerol-3-phosphate 3-phosphatidyltransferase (PGS1, YCL004W, P25578); Phosphatidate cytidylyltransferase (CDS1, YBR029C, P38221); Cardiolipin synthase (CRD1, YDL142C, Q07560); Lipase 5 (TGL5, YOR081C, Q12043); Lipase 4 (TGL4, YKR089C, P36165); Phosphatidylglycerophosphatase GEP4, mitochondrial (GEP4, YHR100C, P38812); Taz1p (N1NWI7); Cld1p (N1P9W4); Mitochondrial distribution and morphology protein 35 (MDM35, YKL053C-A, O60200); Mitochondrial distribution and morphology protein 10 (MDM10, YAL010C, P18409); Maintenance of mitochondrial morphology protein 1 (MMM1, YLL006W, P41800); Mitochondrial distribution and morphology protein 34 (MDM34, YGL219C, P53083); Phosphatidate cytidylyltransferase, mitochondrial (TAM41, YGR046W, P53230); Protein UPS1, mitochondrial (UPS1, YLR193C, Q05776); Lysophosphatidic acid:oleoyl-CoA acyltransferase 1 (LOA1, YPR139C, Q06508); Mitochondrial distribution and morphology protein 12 (MDM12, YOL009C, Q92328)

Metabolites
Coenzyme A; Glycerol 3-phosphate; Pyrophosphate; LPA(16:0/0:0); Cytidine triphosphate; Palmityl-CoA; Dihydroxyacetone phosphate; Cytidine monophosphate; NADPH; NADP; hexadec-2-enoyl-CoA; palmitoyl-CoA; hydron; water; phosphate; PA(16:0/16:1(9Z)); CL(14:1(9Z)/14:1(9Z)/14:1(9Z)/22:1(11Z)); 1-MLCL(0:0/14:1(9Z)/14:1(9Z)/14:1(9Z)); 2-MLCL(14:1(9Z)/14:1(9Z)/14:1(9Z)/0:0); CDP-DG(14:1(9Z)/14:1(9Z)); CDP-DG(16:0/16:0); PA(14:1(9Z)/14:1(9Z)); PGP(16:0/16:0); PG(16:0/16:0); Glycerone phosphate

Pathway: Cardiolipin Biosynthesis CL(14:1(9Z)/14:1(9Z)/14:1(9Z)/22:1(11Z)) (PW010550)